One subsystem of 1432052.0 (lanl/friendlyNets), a genome-scale metabolic model of Eisenbergiella tayi: 3 reactions.
The model file names no subsystems; reactions are grouped by the subsystem or pathway that their identifiers have in BiGG, VMH, KEGG or MetaCyc, so a group may be only a fragment of its pathway.

- DIHYDROLIPOYL-GCVH + NAD -> PROTEIN-LIPOYLLYSINE + NADH + H+ in the cytosol. RXN-8629 (EC 1.8.1.4), no gene assigned.
- Glycine + H+ + PROTEIN-LIPOYLLYSINE -> CO2 + AMINOMETHYLDIHYDROLIPOYL-GCVH in the cytosol. glycine:H-protein-lipoyllysine oxidoreductase (decarboxylating, acceptor-amino-methylating) (EC 1.4.4.2), no gene assigned.
- AMINOMETHYLDIHYDROLIPOYL-GCVH + Tetrahydrofolate -> NH3 + 5-10-Methylenetetrahydrofolate + DIHYDROLIPOYL-GCVH in the cytosol. [protein]-8-S-aminomethyldihydrolipoyllysine:tetrahydrofolate aminomethyltransferase (ammonia-forming) (EC 2.1.2.10), no gene assigned.

Subsystem: glycine biosynthesis II